Path2Models BMID000000141108: Carbon fixation in photosynthetic organisms
Organism: Aspergillus oryzae (strain ATCC 42149 / RIB 40)
18 reactions and 27 genes.
The model assigns no subsystems; reactions are grouped by the KEGG pathway of their KEGG reaction, so a group may be only a fragment of its pathway. Arrows are two-way because the pipeline did not curate directions.

1. D-fructose-1,6-bisphosphate D-glyceraldehyde-3-phosphate-lyase (glycerone-phosphate-forming), EC 4.1.2.13
   D-fructofuranose 1,6-bisphosphate(4-) <-> D-glyceraldehyde 3-phosphate + glycerone phosphate  (intracellular)
   Genes: AOR_1_1284154 or AOR_1_852024

2. D-glyceraldehyde-3-phosphate:NAD+ oxidoreductase (phosphorylating), EC 1.2.1.12, 1.2.1.13, 1.2.1.59
   H(+) + NADH(2-) + 3-phosphonato-D-glyceroyl phosphate(4-) <-> D-glyceraldehyde 3-phosphate + NAD(+) + phosphate  (intracellular)
   Genes: AOR_1_2326154 or AOR_1_468084 or AOR_1_698054

3. D-glyceraldehyde-3-phosphate aldose-ketose-isomerase, EC 5.3.1.1
   glycerone phosphate <-> D-glyceraldehyde 3-phosphate  (intracellular)
   Genes: AOR_1_862094 or AOR_1_988014

4. Sedoheptulose-7-phosphate:D-glyceraldehyde-3-phosphate glycolaldehyde transferase, EC 2.2.1.1
   sedoheptulose 7-phosphate(2-) + D-glyceraldehyde 3-phosphate <-> D-xylulose 5-phosphate(2-) + D-ribose 5-phosphate  (intracellular)
   Genes: AOR_1_562164 or AOR_1_592144 or AOR_1_922194

5. D-ribose-5-phosphate aldose-ketose-isomerase, EC 5.3.1.20, 5.3.1.6
   D-ribulose 5-phosphate(2-) <-> D-ribose 5-phosphate  (intracellular)
   Genes: AOR_1_362144 or AOR_1_990014

6. D-Ribulose-5-phosphate 3-epimerase, EC 5.1.3.1
   D-xylulose 5-phosphate(2-) <-> D-ribulose 5-phosphate(2-)  (intracellular)
   Genes: AOR_1_524194

7. D-Fructose 6-phosphate:D-glyceraldehyde-3-phosphate glycolaldehyde transferase, EC 2.2.1.1
   D-xylulose 5-phosphate(2-) + D-erythrose 4-phosphate(2-) <-> D-glyceraldehyde 3-phosphate + beta-D-fructofuranose 6-phosphate(2-)  (intracellular)
   Genes: AOR_1_562164 or AOR_1_592144 or AOR_1_922194

8. D-glyceraldehyde-3-phosphate:NADP+ oxidoreductase (phosphorylating), EC 1.2.1.13, 1.2.1.59
   H(+) + 3-phosphonato-D-glyceroyl phosphate(4-) + NADPH <-> NADP(+) + D-glyceraldehyde 3-phosphate + phosphate  (intracellular)
   Genes: AOR_1_2326154 or AOR_1_468084 or AOR_1_698054

9. (S)-Malate:NADP+ oxidoreductase(oxaloacetate-decarboxylating), EC 1.1.1.38, 1.1.1.39, 1.1.1.40, 4.1.1.3
   CO(2) + pyruvate + NADPH <-> NADP(+) + (S)-malate  (intracellular)
   Genes: AOR_1_1482054

10. (S)-malate:NAD+ oxidoreductase, EC 1.1.1.299, 1.1.1.37, 1.1.1.38
   H(+) + NADH(2-) + oxaloacetate <-> NAD(+) + (S)-malate  (intracellular)
   Genes: AOR_1_26114 or AOR_1_766174

11. (S)-malate:NAD+ oxidoreductase (decarboxylating), EC 1.1.1.38, 1.1.1.39, 1.1.1.40, 4.1.1.3
   NAD(+) + (S)-malate <-> NADH(2-) + CO(2) + pyruvate  (intracellular)
   Genes: AOR_1_1050074 or AOR_1_1482054

12. ATP:oxaloacetate carboxy-lyase (transphosphorylating;phosphoenolpyruvate-forming), EC 4.1.1.49
   CO(2) + ADP + phosphoenolpyruvate <-> ATP + oxaloacetate  (intracellular)
   Genes: AOR_1_300154

13. L-Aspartate:2-oxoglutarate aminotransferase, EC 2.6.1.1
   oxaloacetate + L-glutamate <-> 2-oxoglutarate + L-aspartate(1-)  (intracellular)
   Genes: AOR_1_1164054 or AOR_1_2086154 or AOR_1_226094 or AOR_1_284154

14. L-Alanine:2-oxoglutarate aminotransferase, EC 2.6.1.2
   pyruvate + L-glutamate <-> 2-oxoglutarate + L-alanine zwitterion  (intracellular)
   Genes: AOR_1_284154 or AOR_1_1620194 or AOR_1_1164054 or AOR_1_2086154 or AOR_1_226094

15. phosphate:oxaloacetate carboxy-lyase (adding phosphate;phosphoenolpyruvate-forming), EC 4.1.1.31
   H(+) + oxaloacetate + phosphate <-> CO(2) + H2O + phosphoenolpyruvate  (intracellular)
   Genes: AOR_1_300154

16. D-Fructose-1,6-bisphosphate 1-phosphohydrolase, EC 3.1.3.11
   H2O + D-fructofuranose 1,6-bisphosphate(4-) <-> beta-D-fructofuranose 6-phosphate(2-) + phosphate  (intracellular)
   Genes: AOR_1_1940154 or AOR_1_2444154 or AOR_1_724024

17. Sedoheptulose 1,7-bisphosphate D-glyceraldehyde-3-phosphate-lyase, EC 4.1.2.-, 4.1.2.13
   D-erythrose 4-phosphate(2-) + glycerone phosphate <-> sedoheptulose 1,7-bisphosphate(4-)  (intracellular)
   Genes: AOR_1_1284154 or AOR_1_852024

18. ATP:3-phospho-D-glycerate 1-phosphotransferase, EC 2.7.2.3
   3-phosphonato-D-glyceroyl phosphate(4-) + ADP <-> 3-phospho-D-glycerate + ATP  (intracellular)
   Genes: AOR_1_654074